N-glycan degradation in Salmonella enterica subsp enterica serovar Agona str 21 H 10
Subsystem of AGORA2 Salmonella enterica subsp enterica serovar Agona str 21 H 10, a genome-scale metabolic model of Salmonella enterica subsp enterica serovar Agona str 21 H 10, version 2.01. It holds 8 reactions and 9 genes.

- alpha-L-Fucoside + H2O <=> L-fucose + alcohol in the cytosol. alpha-L-fucoside fucohydrolase, encoded by WP_000024783.1.
- CMP-N-acetyl-beta-neuraminate(2-) + alpha-N-acetylneuraminosyl-(2->3)-beta-D-galactosyl-(1->4)-beta-D-glucosylceramide(1-) <=> CMP + GD3 + H+ in the cytosol. CMP-N-acetylneuraminate:alpha-N-acetylneuraminyl-2,3-beta-D-galactoside alpha-2,8-N-acetylneuraminyltransferase, encoded by WP_000348074.1 or SA21_RS17420.
- alpha-N-Acetylneuraminyl-2,3-beta-D-galactosyl-R + CMP-N-acetyl-beta-neuraminate(2-) <=> alpha-N-Acetylneuraminyl-2,8-alpha-N-acetylneuraminyl-2,3-beta-D- galactosyl-R + CMP + H+ in the cytosol. CMP-N-acetylneuraminate:alpha-N-acetylneuraminyl-2,3-beta-D-galactoside alpha-2,8-N-acetylneuraminyltransferase, encoded by SA21_RS17420 or WP_000348074.1.
- N-acetylneuraminate + GT1b <=> GQ1 + H2O in the cytosol. Acylneuraminyl hydrolase, encoded by SA21_RS23295 or WP_000871527.1.
- N-acetylneuraminate + D-galactosyl-N-acylsphingosine + H+ <=> N-Acetylneuraminyl-Galactosylceramide + H2O in the cytosol. Acylneuraminyl hydrolase, encoded by SA21_RS23295 or WP_000871527.1.
- D-galactopyranose 1-phosphate + H2O <=> L-Galactose + phosphate in the cytosol. beta-L-galactose-1-phosphate phosphohydrolase, encoded by WP_000830109.1.
- Dolichyl phosphate D-mannose, human liver homolog + 10 H2O <=> dolichyl phosphate(2-) + 10 H+ + 10 D-Mannose in the cytosol. Dolichyl-beta-D-mannosyl-phosphate dolichylphosphohydrolase, encoded by WP_000595626.1.
- D-Galactosyl-1,4-beta-D-glucosyl-R + UDP-D-galactose(2-) <=> D-Galactosyl-1,3-beta-D-galactosyl-1,4-beta-D-glucosyl-R + H+ + UDP in the cytosol. UDP-alpha-D-galactose:D-galactosyl-(1->4)-beta-D-glucosyl-R 3-beta-galactosyltransferase, encoded by SA21_RS26550 or WP_000741214.1.